A KEGG organism pathway
Organism: Pieris brassicae (large cabbage white) (Eukaryotes > Animals > Insects > Lepidoptera)
Genes are placed on KEGG's reference pathway by orthology. The organism may not use every step.

[Reaction sequence 1 (genes listed for only part of it)]
1. 4-Hydroxybenzoate + all-trans-Polyprenyl diphosphate => 4-Hydroxy-3-polyprenylbenzoate. all-trans-Polyprenyl diphosphate + 4-Hydroxybenzoate <=> 4-Hydroxy-3-polyprenylbenzoate + Diphosphate (R05000, EC 2.5.1.39). Catalysed by 4-hydroxybenzoate polyprenyltransferase: Coq2 (123715025).
2. 4-Hydroxy-3-polyprenylbenzoate => 3,4-Dihydroxy-5-polyprenylbenzoate. 4-Hydroxy-3-polyprenylbenzoate + 2 Reduced [2Fe-2S] ferredoxin + Oxygen + 2 H+ <=> 3,4-Dihydroxy-5-polyprenylbenzoate + 2 Oxidized [2Fe-2S] ferredoxin + H2O (R08770, EC 1.14.15.45). Catalysed by 4-hydroxy-3-polyprenylbenzoate 5-hydroxylase / 2-methoxy-6-polyprenylphenol 4-hydroxylase: Coq6 (123718436).
3. 3,4-Dihydroxy-5-polyprenylbenzoate => 3-Methoxy-4-hydroxy-5-polyprenylbenzoate. 3,4-Dihydroxy-5-polyprenylbenzoate + S-Adenosyl-L-methionine <=> 3-Methoxy-4-hydroxy-5-polyprenylbenzoate + S-Adenosyl-L-homocysteine (R08771, EC 2.1.1.114). Catalysed by polyprenyldihydroxybenzoate methyltransferase / 3-demethylubiquinol 3-O-methyltransferase: 123708366, 123713357, 123718905, 123718912.
4. 3-Methoxy-4-hydroxy-5-polyprenylbenzoate => 2-Polyprenyl-6-methoxyphenol. 3-Methoxy-4-hydroxy-5-polyprenylbenzoate <=> 2-Polyprenyl-6-methoxyphenol + CO2 (R08772, EC 4.1.1.130). Catalysed by 4-hydroxy-3-methoxy-5-polyprenylbenzoate decarboxylase: Coq4 (123707189).
5. 2-Polyprenyl-6-methoxyphenol => 2-Methoxy-6-all-trans-polyprenyl-1,4-benzoquinol. 2-Polyprenyl-6-methoxyphenol + 2 Reduced [2Fe-2S] ferredoxin + Oxygen + 2 H+ <=> 2-Methoxy-6-all-trans-polyprenyl-1,4-benzoquinol + 2 Oxidized [2Fe-2S] ferredoxin + H2O (R13426, EC 1.14.15.46). Catalysed by 4-hydroxy-3-polyprenylbenzoate 5-hydroxylase / 2-methoxy-6-polyprenylphenol 4-hydroxylase: Coq6.
6. 2-Methoxy-6-all-trans-polyprenyl-1,4-benzoquinol => 5-Methoxy-2-methyl-3-(all-trans-polyprenyl)benzene-1,4-diol. S-Adenosyl-L-methionine + 2-Methoxy-6-all-trans-polyprenyl-1,4-benzoquinol <=> S-Adenosyl-L-homocysteine + 5-Methoxy-2-methyl-3-(all-trans-polyprenyl)benzene-1,4-diol (R09737, EC 2.1.1.201). Catalysed by 2-methoxy-6-polyprenyl-1,4-benzoquinol methylase: Coq5 (123712896).
7. 5-Methoxy-2-methyl-3-(all-trans-polyprenyl)benzene-1,4-diol => 2-Polyprenyl-3-methyl-6-methoxy-1,4-benzoquinone. Reaction R13456. No gene is listed for this step.
8. 2-Polyprenyl-3-methyl-6-methoxy-1,4-benzoquinone => 2-Polyprenyl-3-methyl-5-hydroxy-6-methoxy-1,4-benzoquinone. 2-Polyprenyl-3-methyl-6-methoxy-1,4-benzoquinone + NADH + Oxygen <=> 2-Polyprenyl-3-methyl-5-hydroxy-6-methoxy-1,4-benzoquinone + NAD+ + H2O (R13408, EC 1.14.13.253). Catalysed by 3-demethoxyubiquinone 3-hydroxylase (NADH): Coq7 (123714738).
9. 2-Polyprenyl-3-methyl-5-hydroxy-6-methoxy-1,4-benzoquinone => Ubiquinone. 2-Polyprenyl-3-methyl-5-hydroxy-6-methoxy-1,4-benzoquinone + S-Adenosyl-L-methionine <=> Ubiquinone + S-Adenosyl-L-homocysteine (R08781, EC 2.1.1.64). Catalysed by polyprenyldihydroxybenzoate methyltransferase / 3-demethylubiquinol 3-O-methyltransferase: 123708366, 123713357, 123718905, 123718912.

[Reaction sequence 2]
1. IMP => N6-(1,2-Dicarboxyethyl)-AMP. GTP + IMP + L-Aspartate <=> GDP + Orthophosphate + N6-(1,2-Dicarboxyethyl)-AMP (R01135, EC 6.3.4.4). Catalysed by adenylosuccinate synthase: Adss (123720462).
2. N6-(1,2-Dicarboxyethyl)-AMP => AMP. N6-(1,2-Dicarboxyethyl)-AMP <=> Fumarate + AMP (R01083, EC 4.3.2.2). Catalysed by adenylosuccinate lyase: Adsl (123708198).
3. AMP => ADP. ATP + AMP <=> 2 ADP (R00127, EC 2.7.4.3). Catalysed by adenylate kinase: Ak1 (123708592), Ak2 (123714152); adenylate kinase: Ak6 (123714094). Alternatively: Nucleoside triphosphate + AMP <=> NDP + ADP (R00333, EC 2.7.4.10). Catalysed by nucleoside-triphosphate--adenylate kinase: Ak3 (123706852).
4. ADP => ATP. ATP + NDP <=> ADP + Nucleoside triphosphate (R00331, EC 2.7.4.6). Catalysed by nucleoside-diphosphate kinase: awd (123707237), 123712819, nmdyn-D7 (123716608), 123716655.

[Reaction sequence 3]
1. UMP <=> UDP. ATP + UMP <=> ADP + UDP (R00158, EC 2.7.4.14). Catalysed by UMP-CMP kinase: Dak1 (123716723).
2. UDP <=> UTP. ATP + UDP <=> ADP + UTP (R00156, EC 2.7.4.6). Catalysed by nucleoside-diphosphate kinase: awd, 123712819, nmdyn-D7, 123716655.
3. UTP => CTP. ATP + UTP + Ammonia <=> ADP + Orthophosphate + CTP (R00571, EC 6.3.4.2). Catalysed by CTP synthase: Ctps (123710926). Alternatively: ATP + UTP + L-Glutamine + H2O <=> ADP + Orthophosphate + CTP + L-Glutamate (R00573, EC 6.3.4.2). Catalysed by CTP synthase: Ctps.
4. CTP <=> CDP. ATP + CDP <=> ADP + CTP (R00570, EC 2.7.4.6). Catalysed by nucleoside-diphosphate kinase: awd, 123712819, nmdyn-D7, 123716655.

[Reaction sequence 4]
1. Tetrahydrofolate => 5,10-Methylenetetrahydrofolate. 5,10-Methylenetetrahydrofolate + Glycine + H2O <=> Tetrahydrofolate + L-Serine (R00945, EC 2.1.2.1). Catalysed by glycine hydroxymethyltransferase: Shmt (123708274).
2. 5,10-Methylenetetrahydrofolate <=> 5,10-Methenyltetrahydrofolate. 5,10-Methylenetetrahydrofolate + NADP+ <=> 5,10-Methenyltetrahydrofolate + NADPH (R01220, EC 1.5.1.5). Catalysed by methylenetetrahydrofolate dehydrogenase (NADP+) / methenyltetrahydrofolate cyclohydrolase / formyltetrahydrofolate synthetase: pug (123711440). Alternatively: 5,10-Methylenetetrahydrofolate + NAD+ <=> 5,10-Methenyltetrahydrofolate + NADH (R01218, EC 1.5.1.15). Catalysed by methylenetetrahydrofolate dehydrogenase(NAD+) / 5,10-methenyltetrahydrofolate cyclohydrolase: Nmdmc (123707488).
3. 5,10-Methenyltetrahydrofolate <=> 10-Formyltetrahydrofolate. 5,10-Methenyltetrahydrofolate + H2O <=> 10-Formyltetrahydrofolate + H+ (R01655, EC 3.5.4.9). Catalysed by methylenetetrahydrofolate dehydrogenase (NADP+) / methenyltetrahydrofolate cyclohydrolase / formyltetrahydrofolate synthetase: pug; methylenetetrahydrofolate dehydrogenase(NAD+) / 5,10-methenyltetrahydrofolate cyclohydrolase: Nmdmc.
4. 10-Formyltetrahydrofolate => Tetrahydrofolate. Tetrahydrofolate + Formate + ATP <=> ADP + Orthophosphate + 10-Formyltetrahydrofolate (R00943, EC 6.3.4.3). Catalysed by methylenetetrahydrofolate dehydrogenase (NADP+) / methenyltetrahydrofolate cyclohydrolase / formyltetrahydrofolate synthetase: pug.

[Reaction sequence 5]
1. Pantothenate => D-4'-Phosphopantothenate. ATP + Pantothenate <=> ADP + D-4'-Phosphopantothenate (R03018, EC 2.7.1.33). Catalysed by type II pantothenate kinase: 123717629, fbl (123718112).
2. D-4'-Phosphopantothenate => (R)-4'-Phosphopantothenoyl-L-cysteine. ATP + D-4'-Phosphopantothenate + L-Cysteine <=> AMP + Diphosphate + (R)-4'-Phosphopantothenoyl-L-cysteine (R04230, EC 6.3.2.51). Catalysed by phosphopantothenate---cysteine ligase (ATP): Ppcs (123708628).
3. (R)-4'-Phosphopantothenoyl-L-cysteine => Pantetheine 4'-phosphate. (R)-4'-Phosphopantothenoyl-L-cysteine <=> Pantetheine 4'-phosphate + CO2 (R03269, EC 4.1.1.36). Catalysed by phosphopantothenoylcysteine decarboxylase: Ppcdc (123709720).
4. Pantetheine 4'-phosphate => Dephospho-CoA. ATP + Pantetheine 4'-phosphate <=> Diphosphate + Dephospho-CoA (R03035, EC 2.7.7.3). Catalysed by phosphopantetheine adenylyltransferase / dephospho-CoA kinase: Ppat-Dpck (123709663).
5. Dephospho-CoA => CoA. ATP + Dephospho-CoA <=> ADP + CoA (R00130, EC 2.7.1.24). Catalysed by phosphopantetheine adenylyltransferase / dephospho-CoA kinase: Ppat-Dpck.

[Reaction sequence 6]
1. GTP => (8S)-3',8-Cyclo-7,8-dihydroguanosine 5'-triphosphate. GTP + S-Adenosyl-L-methionine + Reduced acceptor <=> (8S)-3',8-Cyclo-7,8-dihydroguanosine 5'-triphosphate + 5'-Deoxyadenosine + L-Methionine + Acceptor (R09394, EC 4.1.99.22). Catalysed by GTP 3',8-cyclase / cyclic pyranopterin monophosphate synthase: Mocs1 (123713655).
2. (8S)-3',8-Cyclo-7,8-dihydroguanosine 5'-triphosphate => Precursor Z. (8S)-3',8-Cyclo-7,8-dihydroguanosine 5'-triphosphate + H2O <=> Precursor Z + Diphosphate (R11372, EC 4.6.1.17). Catalysed by GTP 3',8-cyclase / cyclic pyranopterin monophosphate synthase: Mocs1.
3. Precursor Z => Molybdopterin. Precursor Z + 2 Thiocarboxy-[sulfur-carrier protein] <=> Molybdopterin + 2 Sulfur-carrier protein (R09395, EC 2.8.1.12). Catalysed by molybdopterin synthase catalytic subunit: Mocs2B (123720576).
4. Molybdopterin => Adenylated molybdopterin. ATP + Molybdopterin <=> Diphosphate + Adenylated molybdopterin (R09726, EC 2.7.7.75). Catalysed by gephyrin: cin (123709464).
5. Adenylated molybdopterin => Molybdoenzyme molybdenum cofactor. Adenylated molybdopterin + Molybdate <=> Molybdoenzyme molybdenum cofactor + AMP + H2O (R09735, EC 2.10.1.1). Catalysed by gephyrin: cin.

[Reaction sequence 7]
1. Octanoyl-[acp] => [Glycine cleavage system H]-N6-octanoyl-L-lysine. Octanoyl-[acp] + Glycine cleavage system H <=> [Glycine cleavage system H]-N6-octanoyl-L-lysine + Acyl-carrier protein (R12428, EC 2.3.1.181). Catalysed by lipoyl(octanoyl) transferase 2: Lipt2 (123707536).
2. [Glycine cleavage system H]-N6-octanoyl-L-lysine => Dihydrolipoylprotein. [Glycine cleavage system H]-N6-octanoyl-L-lysine + [Fe-S] cluster scaffold protein carrying a [4Fe-4S]2+ cluster + 2 S-Adenosyl-L-methionine + 2 Reduced [2Fe-2S] ferredoxin + 8 H+ <=> Dihydrolipoylprotein + [Fe-S] cluster scaffold protein + 2 Hydrogen sulfide + 4 Fe2+ + 2 L-Methionine + 2 5'-Deoxyadenosine + 2 Oxidized [2Fe-2S] ferredoxin (R12424, EC 2.8.1.8). Catalysed by lipoyl synthase: Las (123712504).
3. Dihydrolipoylprotein => Enzyme N6-(dihydrolipoyl)lysine. Dihydrolipoylprotein + Lipoyl-carrier protein E2 <=> Glycine cleavage system H + Enzyme N6-(dihydrolipoyl)lysine (R12432, EC 2.3.1.204). Catalysed by lipoyltransferase 1: Lipt1 (123716153).

[Reaction sequence 8]
1. L-Glutamate => gamma-L-Glutamyl-L-cysteine. ATP + L-Glutamate + L-Cysteine <=> ADP + Orthophosphate + gamma-L-Glutamyl-L-cysteine (R00894, EC 6.3.2.2). Catalysed by glutamate---cysteine ligase catalytic subunit: Gclc (123717637); glutamate---cysteine ligase regulatory subunit: Gclm (123714344).
2. gamma-L-Glutamyl-L-cysteine => Glutathione. ATP + gamma-L-Glutamyl-L-cysteine + Glycine <=> ADP + Orthophosphate + Glutathione (R00497, EC 6.3.2.3). Catalysed by glutathione synthase: 123706748.

[Reaction sequence 9]
1. L-Glutamine => Carbamoyl phosphate. 2 ATP + L-Glutamine + HCO3- + H2O <=> 2 ADP + Orthophosphate + L-Glutamate + Carbamoyl phosphate (R00575, EC 6.3.5.5). Catalysed by carbamoyl-phosphate synthase / aspartate carbamoyltransferase / dihydroorotase: rudimentary (123710880).
2. Carbamoyl phosphate => N-Carbamoyl-L-aspartate. Carbamoyl phosphate + L-Aspartate <=> Orthophosphate + N-Carbamoyl-L-aspartate (R01397, EC 2.1.3.2). Catalysed by carbamoyl-phosphate synthase / aspartate carbamoyltransferase / dihydroorotase: rudimentary.
3. N-Carbamoyl-L-aspartate => (S)-Dihydroorotate. (S)-Dihydroorotate + H2O <=> N-Carbamoyl-L-aspartate (R01993, EC 3.5.2.3). Catalysed by carbamoyl-phosphate synthase / aspartate carbamoyltransferase / dihydroorotase: rudimentary.
4. (S)-Dihydroorotate => Orotate. (S)-Dihydroorotate + Quinone <=> Orotate + Hydroquinone (R01868, EC 1.3.5.2). Catalysed by dihydroorotate dehydrogenase: Dhod (123712777).
5. Orotate + 5-Phospho-alpha-D-ribose 1-diphosphate => Orotidine 5'-phosphate. Orotidine 5'-phosphate + Diphosphate <=> Orotate + 5-Phospho-alpha-D-ribose 1-diphosphate (R01870, EC 2.4.2.10). Catalysed by uridine monophosphate synthetase: r-l (123715562).
6. Orotidine 5'-phosphate => UMP. Orotidine 5'-phosphate <=> UMP + CO2 (R00965, EC 4.1.1.23). Catalysed by uridine monophosphate synthetase: r-l.

[Reaction sequence 10 (genes listed for only part of it)]
1. L-Glutamate => L-Glutamyl-tRNA(Glu). tRNA(Glu) + L-Glutamate + ATP <=> L-Glutamyl-tRNA(Glu) + Diphosphate + AMP (R05578, EC 6.1.1.17). Catalysed by glutamyl-tRNA synthetase: GluRS-m (123707962); bifunctional glutamyl/prolyl-tRNA synthetase: GluProRS (123716008).
2. L-Glutamyl-tRNA(Glu) => (S)-4-Amino-5-oxopentanoate. Reaction R04109. No gene is listed for this step.
3. (S)-4-Amino-5-oxopentanoate => 5-Aminolevulinate. Reaction R02272. No gene is listed for this step.
4. 5-Aminolevulinate => Porphobilinogen. Reaction R00036. No gene is listed for this step.
5. Porphobilinogen => Hydroxymethylbilane. 4 Porphobilinogen + H2O <=> Hydroxymethylbilane + 4 Ammonia (R00084, EC 2.5.1.61). Catalysed by hydroxymethylbilane synthase: l(3)02640 (123720021).
6. Hydroxymethylbilane => Uroporphyrinogen III. Reaction R03165. No gene is listed for this step.
7. Uroporphyrinogen III => Coproporphyrinogen III. Uroporphyrinogen III <=> Coproporphyrinogen III + 4 CO2 (R03197, EC 4.1.1.37). Catalysed by uroporphyrinogen decarboxylase: Urod (123715607).
8. Coproporphyrinogen III => Protoporphyrinogen IX. Coproporphyrinogen III + Oxygen <=> Protoporphyrinogen IX + 2 CO2 + 2 H2O (R03220, EC 1.3.3.3). Catalysed by coproporphyrinogen III oxidase: Coprox (123720626).
9. Protoporphyrinogen IX => Protoporphyrin. Protoporphyrinogen IX + 3 Oxygen <=> Protoporphyrin + 3 Hydrogen peroxide (R03222, EC 1.3.3.4). Catalysed by protoporphyrinogen/coproporphyrinogen III oxidase: Ppox (123710908).
10. Protoporphyrin => Heme. Protoporphyrin + Fe2+ <=> Heme + 2 H+ (R00310, EC 4.98.1.1). Catalysed by protoporphyrin/coproporphyrin ferrochelatase: FeCH (123715567).

[Reaction sequence 11 (genes listed for only part of it)]
1. L-Tryptophan => L-Formylkynurenine. L-Tryptophan + Oxygen <=> L-Formylkynurenine (R00678, EC 1.13.11.11). Catalysed by tryptophan 2,3-dioxygenase: vermilion (123711666).
2. L-Formylkynurenine => L-Kynurenine. L-Formylkynurenine + H2O <=> Formate + L-Kynurenine (R01959, EC 3.5.1.9). Catalysed by arylformamidase: 123707410.
3. L-Kynurenine => 3-Hydroxy-L-kynurenine. L-Kynurenine + Oxygen + NADPH + H+ <=> 3-Hydroxy-L-kynurenine + NADP+ + H2O (R01960, EC 1.14.13.9). Catalysed by kynurenine 3-monooxygenase: cn (123708618).
4. 3-Hydroxy-L-kynurenine => 3-Hydroxyanthranilate. 3-Hydroxy-L-kynurenine + H2O <=> 3-Hydroxyanthranilate + L-Alanine (R02668, EC 3.7.1.3). Catalysed by kynureninase: Kynu (123707745).
5. 3-Hydroxyanthranilate => 2-Amino-3-carboxymuconate semialdehyde. Reaction R02665. No gene is listed for this step.
6. 2-Amino-3-carboxymuconate semialdehyde => Quinolinate. Quinolinate + H2O <=> 2-Amino-3-carboxymuconate semialdehyde (R04293). Non-enzymatic.
7. Quinolinate => Nicotinate D-ribonucleotide. Reaction R03348. No gene is listed for this step.
8. Nicotinate D-ribonucleotide => Deamino-NAD+. ATP + Nicotinate D-ribonucleotide <=> Diphosphate + Deamino-NAD+ (R03005, EC 2.7.7.1, 2.7.7.18). Catalysed by nicotinamide mononucleotide adenylyltransferase: Nmnat (123707511).
9. Deamino-NAD+ => NAD+. ATP + Deamino-NAD+ + L-Glutamine + H2O <=> AMP + Diphosphate + NAD+ + L-Glutamate (R00257, EC 6.3.5.1). Catalysed by NAD+ synthase (glutamine-hydrolysing): Nadsyn (123712231).

[Reaction sequence 12 (genes listed for only part of it)]
1. D-Glucose 1-phosphate => UDP-glucose. UTP + D-Glucose 1-phosphate <=> Diphosphate + UDP-glucose (R00289, EC 2.7.7.9). Catalysed by UTP--glucose-1-phosphate uridylyltransferase: UGP (123710445).
2. UDP-glucose => UDP-glucuronate. UDP-glucose + H2O + 2 NAD+ <=> UDP-glucuronate + 2 NADH + 2 H+ (R00286, EC 1.1.1.22). Catalysed by UDPglucose 6-dehydrogenase: sgl (123718099).
3. UDP-glucuronate => beta-D-Glucuronoside. UDP-glucuronate + ROH <=> UDP + beta-D-Glucuronoside (R01383, EC 2.4.1.17). Catalysed by glucuronosyltransferase: 123709266, 123709341, 123710014, 123710190, 123710274, 123710344, UGT44A1 (123715106), UGT47A1 (123716706), 123717992.
4. beta-D-Glucuronoside => D-Glucuronate. H2O + beta-D-Glucuronoside <=> D-Glucuronate + Alcohol (R01478, EC 3.2.1.31). Catalysed by beta-glucuronidase: 123709597.
5. D-Glucuronate => L-Gulonate. L-Gulonate + NADP+ <=> D-Glucuronate + NADPH + H+ (R01481, EC 1.1.1.2). Catalysed by alcohol dehydrogenase (NADP+): 123716501, 123716707.
6. L-Gulonate => L-Gulono-1,4-lactone. Reaction R02933. No gene is listed for this step.
7. L-Gulono-1,4-lactone => Ascorbate. Reaction R03184 then R00647 or R10053. No gene is listed for this step.

[Reaction sequence 13]
1. Octanoyl-[acp] => [Lipoyl-carrier protein E2]-N6-octanoyl-L-lysine. Octanoyl-[acp] + Lipoyl-carrier protein E2 <=> [Lipoyl-carrier protein E2]-N6-octanoyl-L-lysine + Acyl-carrier protein (R12427, EC 2.3.1.181). Catalysed by lipoyltransferase 1: Lipt1.
2. [Lipoyl-carrier protein E2]-N6-octanoyl-L-lysine => Enzyme N6-(dihydrolipoyl)lysine. [Lipoyl-carrier protein E2]-N6-octanoyl-L-lysine + [Fe-S] cluster scaffold protein carrying a [4Fe-4S]2+ cluster + 2 S-Adenosyl-L-methionine + 2 Reduced [2Fe-2S] ferredoxin + 8 H+ <=> Enzyme N6-(dihydrolipoyl)lysine + [Fe-S] cluster scaffold protein + 2 Hydrogen sulfide + 4 Fe2+ + 2 L-Methionine + 2 5'-Deoxyadenosine + 2 Oxidized [2Fe-2S] ferredoxin (R12423, EC 2.8.1.8). Catalysed by lipoyl synthase: Las.
3. From the substrate of step 1: Octanoyl-[acp] => [Glycine cleavage system H]-N6-octanoyl-L-lysine. Reaction R12428 (Lipt2), as in step 1 of reaction sequence 7.
4. [Glycine cleavage system H]-N6-octanoyl-L-lysine => Dihydrolipoylprotein. Reaction R12424 (Las), as in step 2 of reaction sequence 7.

[Further reactions]
Malonyl-[acp] methyl ester => 3-Ketoglutaryl-[acp] methyl ester. Malonyl-[acp] methyl ester + Malonyl-[acyl-carrier protein] <=> 3-Ketoglutaryl-[acp] methyl ester + CO2 + Acyl-carrier protein (R10115, EC 2.3.1.179). Catalysed by 3-oxoacyl-[acyl-carrier-protein] synthase II: 123720887.
Glutaryl-[acp] methyl ester => 3-Ketopimeloyl-[acp] methyl ester. Glutaryl-[acp] methyl ester + Malonyl-[acyl-carrier protein] <=> 3-Ketopimeloyl-[acp] methyl ester + CO2 + Acyl-carrier protein (R10119, EC 2.3.1.179). Catalysed by 3-oxoacyl-[acyl-carrier-protein] synthase II: 123720887.
Riboflavin => FMN. ATP + Riboflavin <=> ADP + FMN (R00549, EC 2.7.1.26). Catalysed by riboflavin kinase: Rfk (123709772).
FMN => FAD. ATP + FMN <=> Diphosphate + FAD (R00161, EC 2.7.7.2). Catalysed by FAD synthetase: 123711595.
5-Methoxy-2-methyl-3-(all-trans-polyprenyl)benzene-1,4-diol => 3-Demethylubiquinol. 5-Methoxy-2-methyl-3-(all-trans-polyprenyl)benzene-1,4-diol + Reduced acceptor + Oxygen <=> 3-Demethylubiquinol + Acceptor + H2O (R12067, EC 1.14.99.60). Catalysed by 3-demethoxyubiquinol 3-hydroxylase: Coq7.
Coproporphyrinogen III => Coproporphyrin III. Coproporphyrinogen III + 3 Oxygen <=> Coproporphyrin III + 3 Hydrogen peroxide (R04178, EC 1.3.3.15). Catalysed by protoporphyrinogen/coproporphyrinogen III oxidase: Ppox.
Coproporphyrin III => Fe-coproporphyrin III. Fe-coproporphyrin III + 2 H+ <=> Coproporphyrin III + Fe2+ (R11329, EC 4.99.1.9). Catalysed by protoporphyrin/coproporphyrin ferrochelatase: FeCH.
D-Fructose 6-phosphate => D-Mannose 6-phosphate. D-Mannose 6-phosphate <=> D-Fructose 6-phosphate (R00772, EC 5.3.1.8). Catalysed by mannose-6-phosphate isomerase: Mpi (123708756).
D-Mannose 6-phosphate <=> D-Mannose 1-phosphate (R01818, EC 5.4.2.8). Catalysed by phosphomannomutase: Pmm2 (123712072).
D-Mannose 1-phosphate => GDP-mannose. GTP + D-Mannose 1-phosphate <=> Diphosphate + GDP-mannose (R00885, EC 2.7.7.13). Catalysed by mannose-1-phosphate guanylyltransferase: Gmppb (123710130), Gmppa (123714626).
Glycine => 5-Aminolevulinate. Succinyl-CoA + Glycine <=> 5-Aminolevulinate + CoA + CO2 (R00830, EC 2.3.1.37). Catalysed by 5-aminolevulinate synthase: Alas (123710830).
Dihydropteroate => Dihydrofolate. ATP + Dihydropteroate + L-Glutamate <=> ADP + Orthophosphate + Dihydrofolate (R02237, EC 6.3.2.17). Catalysed by folylpolyglutamate synthase: 123715807.
Dihydrofolate <=> Tetrahydrofolate. Tetrahydrofolate + NAD+ <=> Dihydrofolate + NADH + H+ (R00936, EC 1.5.1.3). Catalysed by dihydrofolate reductase: Dhfr (123717222).
Dihydrofolate <=> Tetrahydrofolate. Tetrahydrofolate + NADP+ <=> Dihydrofolate + NADPH + H+ (R00939, EC 1.5.1.3). Catalysed by dihydrofolate reductase: Dhfr.
2-Oxo-3-hydroxy-4-phosphobutanoate <=> O-Phospho-4-hydroxy-L-threonine. O-Phospho-4-hydroxy-L-threonine + 2-Oxoglutarate <=> 2-Oxo-3-hydroxy-4-phosphobutanoate + L-Glutamate (R05085, EC 2.6.1.52). Catalysed by phosphoserine aminotransferase: Psat1 (123710572).
Pyridoxine phosphate => Pyridoxal phosphate. Pyridoxine phosphate + Oxygen <=> Hydrogen peroxide + Pyridoxal phosphate (R00278, EC 1.4.3.5). Catalysed by pyridoxamine 5'-phosphate oxidase: Pnpo (123709754).
Thiamin monophosphate => Thiamine. Thiamin monophosphate + H2O <=> Thiamine + Orthophosphate (R02135, EC 3.1.3.1). Catalysed by alkaline phosphatase: 123709451, 123709835, 123710045, 123710852, 123712010, 123712735, 123713281, 123713282, 123715255, 123720635.
Thiamine => Thiamin diphosphate. ATP + Thiamine <=> AMP + Thiamin diphosphate (R00619, EC 2.7.6.2). Catalysed by thiamine pyrophosphokinase: 123712919.
L-Valine <=> 3-Methyl-2-oxobutanoic acid. L-Valine + 2-Oxoglutarate <=> 3-Methyl-2-oxobutanoic acid + L-Glutamate (R01214, EC 2.6.1.42). Catalysed by branched-chain amino acid aminotransferase: Bcat (123714873).
3-Aminopropanal => beta-Alanine. 3-Aminopropanal + NAD+ + H2O <=> beta-Alanine + NADH + H+ (R00904, EC 1.2.1.3). Catalysed by aldehyde dehydrogenase (NAD+): 123706984, 123707289, 123717174, 123717275, 123717276.
7,8-Dihydroneopterin 3'-triphosphate => 7,8-Dihydroneopterin. 7,8-Dihydroneopterin 3'-triphosphate + 3 H2O <=> 7,8-Dihydroneopterin + 3 Orthophosphate (R04620, EC 3.1.3.1). Catalysed by alkaline phosphatase: 123709451, 123709835, 123710045, 123710852, 123712010, 123712735, 123713281, 123713282, 123715255, 123720635.
Phylloquinol => Vitamin K1 epoxide. Gla protein + Vitamin K1 epoxide + H2O <=> Gla protein precursor + Phylloquinol + CO2 + Oxygen (R05144, EC 4.1.1.90). Catalysed by vitamin K-dependent gamma-carboxylase: 123714439.
Vitamin K1 epoxide => Phylloquinone. Phylloquinone + Oxidized dithiothreitol + H2O <=> Vitamin K1 epoxide + Dithiothreitol (R03511, EC 1.17.4.4). Catalysed by vitamin-K-epoxide reductase (warfarin-sensitive): Vkor (123709376).
Heme => Heme O. Heme + H2O + trans,trans-Farnesyl diphosphate <=> Heme O + Diphosphate (R07411, EC 2.5.1.141). Catalysed by heme o synthase: Cox10 (123708037).
Heme O => Heme A. Heme O + H2O + 2 Acceptor <=> Heme A + 2 Reduced acceptor (R07412, EC 1.17.99.9). Catalysed by heme a synthase: 123713593.
GTP => 7,8-Dihydroneopterin 3'-triphosphate. GTP + H2O <=> 7,8-Dihydroneopterin 3'-triphosphate + Formate (R00424, EC 3.5.4.16). Catalysed by GTP cyclohydrolase IA: Pu (123720044).
7,8-Dihydroneopterin 3'-triphosphate => 6-Pyruvoyltetrahydropterin. 7,8-Dihydroneopterin 3'-triphosphate <=> 6-Pyruvoyltetrahydropterin + Triphosphate (R04286, EC 4.2.3.12). Catalysed by 6-pyruvoyltetrahydropterin/6-carboxytetrahydropterin synthase: purple (123716290).
6-Pyruvoyltetrahydropterin => Tetrahydrobiopterin. Tetrahydrobiopterin + 2 NADP+ <=> 6-Pyruvoyltetrahydropterin + 2 NADPH + 2 H+ (R08208, EC 1.1.1.153). Catalysed by sepiapterin reductase: Sptr (123713059).
Menaquinol => 2,3-Epoxymenaquinone. 2,3-Epoxymenaquinone + Gla protein + H2O <=> Menaquinol + Gla protein precursor + CO2 + Oxygen (R09991, EC 4.1.1.90). Catalysed by vitamin K-dependent gamma-carboxylase: 123714439.
2,3-Epoxymenaquinone => Menaquinone. 2,3-Epoxymenaquinone + Dithiothreitol <=> Menaquinone + Oxidized dithiothreitol + H2O (R09992, EC 1.17.4.4). Catalysed by vitamin-K-epoxide reductase (warfarin-sensitive): Vkor.
NAD+ => NADP+. ATP + NAD+ <=> ADP + NADP+ (R00104, EC 2.7.1.23). Catalysed by NAD+ kinase: 123713082, Nadk2 (123717332).
Dihydrofolate <=> Folate. Dihydrofolate + NAD+ <=> Folate + NADH + H+ (R02235, EC 1.5.1.3). Catalysed by dihydrofolate reductase: Dhfr.
Folate => Tetrahydrofolate. Tetrahydrofolate + 2 NAD+ <=> Folate + 2 NADH + 2 H+ (R00937, EC 1.5.1.3). Catalysed by dihydrofolate reductase: Dhfr.
Tetrahydrofolate <=> THF-L-glutamate. ATP + Tetrahydrofolate + L-Glutamate <=> ADP + Orthophosphate + THF-L-glutamate (R00942, EC 6.3.2.17). Catalysed by folylpolyglutamate synthase: 123715807.
Folate => Tetrahydrofolate. Tetrahydrofolate + 2 NADP+ <=> Folate + 2 NADPH + 2 H+ (R00940, EC 1.5.1.3). Catalysed by dihydrofolate reductase: Dhfr.
Dihydrofolate <=> Folate. Dihydrofolate + NADP+ <=> Folate + NADPH + H+ (R02236, EC 1.5.1.3). Catalysed by dihydrofolate reductase: Dhfr.
Enzyme N6-(dihydrolipoyl)lysine <=> Enzyme N6-(lipoyl)lysine. Enzyme N6-(dihydrolipoyl)lysine + NAD+ <=> Enzyme N6-(lipoyl)lysine + NADH + H+ (R07618, EC 1.8.1.4). Catalysed by dihydrolipoyl dehydrogenase: DLDH (123709009).
Pyridoxal <=> Pyridoxal phosphate. ATP + Pyridoxal <=> ADP + Pyridoxal phosphate (R00174, EC 2.7.1.35). Catalysed by pyridoxine kinase: Pdxk (123709896).
L-Methionine => S-Adenosyl-L-methionine. Orthophosphate + Diphosphate + S-Adenosyl-L-methionine <=> ATP + L-Methionine + H2O (R00177, EC 2.5.1.6). Catalysed by S-adenosylmethionine synthetase: Sam-S (123716311).
Nicotinate => Nicotinate D-ribonucleotide. Nicotinate D-ribonucleotide + Diphosphate + ADP + Orthophosphate <=> Nicotinate + 5-Phospho-alpha-D-ribose 1-diphosphate + ATP + H2O + H+ (R01724, EC 6.3.4.21). Catalysed by nicotinate phosphoribosyltransferase: Naprt (123716079).
Pyridoxine <=> Pyridoxine phosphate. ATP + Pyridoxine <=> ADP + Pyridoxine phosphate (R01909, EC 2.7.1.35). Catalysed by pyridoxine kinase: Pdxk.
Retinol <=> Retinal. Retinol + NAD+ <=> Retinal + NADH + H+ (R02124, EC 1.1.1.105). Catalysed by all-trans-retinol dehydrogenase (NAD+): 123712613, 123713230, 123714083, 123714153.
3-(4-Hydroxyphenyl)pyruvate => Homogentisate. 3-(4-Hydroxyphenyl)pyruvate + Oxygen <=> Homogentisate + CO2 (R02521, EC 1.13.11.27). Catalysed by 4-hydroxyphenylpyruvate dioxygenase: 123709565, 123709887, 123710247.
L-Cysteine => [Enzyme]-S-sulfanylcysteine. [Enzyme]-cysteine + L-Cysteine <=> [Enzyme]-S-sulfanylcysteine + L-Alanine (R07460, EC 2.8.1.7). Catalysed by cysteine desulfurase: Nfs1 (123711954).
Retinol <=> Retinal. Retinol + NADP+ <=> Retinal + NADPH + H+ (R08379, EC 1.1.1.300). Catalysed by retinol dehydrogenase 12: 123707224, 123711171, 123713847, 123717906.
7,8-Dihydrobiopterin => Tetrahydrobiopterin. Tetrahydrobiopterin + NADP+ <=> 7,8-Dihydrobiopterin + NADPH + H+ (R11765, EC 1.5.1.3). Catalysed by dihydrofolate reductase: Dhfr.
THF-polyglutamate <=> THF-polyglutamate. ATP + THF-polyglutamate(n) + L-Glutamate <=> ADP + Orthophosphate + THF-polyglutamate(n+1) (R04241, EC 6.3.2.17). Catalysed by folylpolyglutamate synthase: 123715807.
THF-polyglutamate => Tetrahydrofolate. THF-polyglutamate + (n-1) H2O <=> Tetrahydrofolate + (n-1) L-Glutamate (R04242, EC 3.4.19.9). Catalysed by gamma-glutamyl hydrolase: 123709854, 123710256.

Name of this pathway: Biosynthesis of cofactors - Pieris brassicae (large cabbage white)
KEGG pathway pbx01240
Class: Pathway map

[Modules complete in this genome]
Ubiquinone biosynthesis, eukaryotes, 4-hydroxybenzoate + polyprenyl-PP => ubiquinone (M00128)
Adenine ribonucleotide biosynthesis, IMP => ADP,ATP (M00049)
Pyrimidine ribonucleotide biosynthesis, UMP => UDP/UTP,CDP/CTP (M00052)
C1-unit interconversion, eukaryotes (M00141)
Glutathione biosynthesis, glutamate => glutathione (M00118)
Coenzyme A biosynthesis, pantothenate => CoA (M00120)
Tetrahydrobiopterin biosynthesis, GTP => BH4 (M00842)
Lipoic acid biosynthesis, eukaryotes, octanoyl-ACP => dihydrolipoyl-H (M00882)
Lipoic acid biosynthesis, animals and bacteria, octanoyl-ACP => dihydrolipoyl-H => dihydrolipoyl-E2 (M00883)
Molybdenum cofactor biosynthesis, GTP => molybdenum cofactor (M00880)
